bin.9.permissive (franciscozorrilla/metaGEM): Transport, Outer Membrane Porin
Organism: an organism or community that the file does not name
23 reactions.
The model file names no subsystems; reactions are grouped by the subsystem or pathway that their identifiers have in BiGG, VMH, KEGG or MetaCyc, so a group may be only a fragment of its pathway.

1. Adenine transport via diffusion (extracellular to periplasm)
   Adenine [extracellular space] <-> Adenine [periplasm]

2. Agmatine transport via diffusion (extracellular to periplasm)
   Agmatine [extracellular space] <-> Agmatine [periplasm]

3. Calcium (Ca+2) transport via diffusion (extracellular to periplasm), EC 3.6.3.8
   Calcium [extracellular space] <-> Calcium [periplasm]

4. Cadmium (Cd+2) transport via diffusion (extracellular to periplasm)
   Cadmium [extracellular space] <-> Cadmium [periplasm]

5. Choline transport via diffusion (extracellular to periplasm)
   Choline [extracellular space] <-> Choline [periplasm]

6. Chloride (Cl-1) transport via diffusion (extracellular to periplasm)
   Chloride [extracellular space] <-> Chloride [periplasm]

7. Cobalt (Co+2) transport via diffusion (extracellular to periplasm)
   Co2+ [extracellular space] <-> Co2+ [periplasm]

8. L-cysteine transport via diffusion (extracellular to periplasm)
   L-Cysteine [extracellular space] <-> L-Cysteine [periplasm]

9. Decanoate transport via diffusion (extracellular to periplasm)
   Decanoate (n-C10:0) [extracellular space] <-> Decanoate (n-C10:0) [periplasm]

10. Glucose 6-phosphate transport via diffusion (extracellular to periplasm)
   D-Glucose 6-phosphate [extracellular space] <-> D-Glucose 6-phosphate [periplasm]

11. H2O transport via diffusion (extracellular to periplasm)
   H2O [extracellular space] <-> H2O [periplasm]
   Genes: none (spontaneous)

12. Hexanoate transport via diffusion (extracellular to periplasm)
   Hexanoate (n-C6:0) [extracellular space] <-> Hexanoate (n-C6:0) [periplasm]

13. L-isoleucine transport via diffusion (extracellular to periplasm)
   L-Isoleucine [extracellular space] <-> L-Isoleucine [periplasm]

14. Potassium transport via diffusion (extracellular to periplasm)
   Potassium [extracellular space] <-> Potassium [periplasm]

15. Molybdate transport via diffusion (extracellular to periplasm)
   Molybdate [extracellular space] <-> Molybdate [periplasm]

16. Ammonia transport via diffusion (extracellular to periplasm)
   Ammonium [extracellular space] <-> Ammonium [periplasm]
   Genes: none (spontaneous)

17. Octanoate transport via diffusion (extracellular to periplasm)
   Octanoate (n-C8:0) [extracellular space] <-> Octanoate (n-C8:0) [periplasm]

18. L-proline transport via diffusion (extracellular to periplasm)
   L-Proline [extracellular space] <-> L-Proline [periplasm]

19. Quinate transport via diffusion (extracellular to periplasm)
   Quinate [extracellular space] <-> Quinate [periplasm]

20. Sulfite transport via diffusion (extracellular to periplasm)
   Sulfite [extracellular space] <-> Sulfite [periplasm]

21. Tartrate transport via diffusion (extracellular to periplasm)
   L-tartrate [extracellular space] <-> L-tartrate [periplasm]

22. Tetrathionate transport via diffusion extracellular to periplasm
   Tetrathionate [extracellular space] <-> Tetrathionate [periplasm]

23. Thiosulfate transport via diffusion (extracellular to periplasm)
   Thiosulfate [extracellular space] <-> Thiosulfate [periplasm]